Lysine biosynthesis in Bifidobacterium breve DSM 20213 = JCM 1192
Subsystem of KBase model GCF_001025175.1, a genome-scale metabolic model of Bifidobacterium breve DSM 20213 = JCM 1192. It holds 9 reactions and 6 genes.
The model file names no subsystems; reactions are grouped by the subsystem or pathway that their identifiers have in BiGG, VMH, KEGG or MetaCyc, so a group may be only a fragment of its pathway.

1. rxn03012, EC 3.5.99.-
   L-2-Amino-6-oxopimelate → H2O + H+ + tetrahydrodipicolinate  (cytosol)
   KEGG R04336

2. Succinyl-CoA:2,3,4,5-tetrahydropyridine-2,6-dicarboxylate N-succinyltransferase, EC 2.3.1.117
   H2O + Succinyl-CoA + tetrahydrodipicolinate ⇌ CoA + N-Succinyl-L-2-amino-6-oxopimelate  (cytosol)
   Genes: dapD
   KEGG R04365

3. N-Succinyl-L-2,6-diaminoheptanedioate:2-oxoglutarate amino-transferase, EC 2.6.1.17
   2-Oxoglutarate + N-Succinyl-L-2,6-diaminopimelate ⇌ L-Glutamate + N-Succinyl-L-2-amino-6-oxopimelate  (cytosol)
   Genes: BBBR_RS03180
   KEGG R04475

4. N-Succinyl-LL-2,6-diaminoheptanedioate amidohydrolase, EC 3.5.1.18
   H2O + N-Succinyl-L-2,6-diaminopimelate ⇌ Succinate + LL-2,6-Diaminopimelate  (cytosol)
   Genes: dapE
   KEGG R02734

5. LL-2,6-Diaminoheptanedioate 2-epimerase, EC 5.1.1.7
   LL-2,6-Diaminopimelate ⇌ meso-2,6-Diaminopimelate  (cytosol)
   Genes: dapF
   KEGG R02735

6. UDP-N-acetylmuramoyl-L-alanyl-D-glutamate:(L)-meso-2,6-diaminoheptanedioate gamma-ligase (ADP-forming), EC 6.3.2.13
   ATP + meso-2,6-Diaminopimelate + UDP-N-acetylmuramoyl-L-alanyl-D-glutamate → ADP + Phosphate + H+ + UDP-N-acetylmuramoyl-L-alanyl-D-gamma-glutamyl-meso-2-6-diaminopimelate  (cytosol)
   Genes: BBBR_RS06700
   KEGG R02788

7. UDP-N-acetylmuramoyl-L-alanyl-D-glutamyl-meso-2,6-diaminoheptanedioate:D-alanyl-D-alanine ligase(ADP-forming), EC 6.3.2.10, 6.3.2.15
   ATP + Ala-Ala + UDP-N-acetylmuramoyl-L-alanyl-D-gamma-glutamyl-meso-2-6-diaminopimelate → ADP + Phosphate + H+ + UDP-N-acetylmuramoyl-L-alanyl-D-glutamyl-6-carboxy-L-lysyl-D-alanyl- D-alanine  (cytosol)
   KEGG R04617

8. meso-2,6-diaminoheptanedioate carboxy-lyase (L-lysine-forming), EC 4.1.1.20
   H+ + meso-2,6-Diaminopimelate → CO2 + L-Lysine  (cytosol)
   Genes: BBBR_RS08970
   KEGG R00451

9. 2,3,4,5-Tetrahydrodipicolinate:NADP+ oxidoreductase, EC 1.3.1.26
   NADPH + H+ + Dihydrodipicolinate → NADP + tetrahydrodipicolinate  (cytosol)
   KEGG R04199